Fatty acid metabolism - Campylobacter jejuni subsp. jejuni NCTC 11168 = ATCC 700819
KEGG pathway cje01212
Organism: Campylobacter jejuni subsp. jejuni NCTC 11168 = ATCC 700819 (Prokaryotes > Bacteria > Campylobacterota > Campylobacter)
Derived from the reference map by orthology, which does not show that the pathway is active here.
Class: Pathway map

[Fatty acid biosynthesis, elongation (module M00083, complete in this genome)]
1. Acetyl-[acyl-carrier protein] + Malonyl-[acyl-carrier protein] => Acetoacetyl-[acp]. Acetyl-[acyl-carrier protein] + Malonyl-[acyl-carrier protein] <=> Acetoacetyl-[acp] + CO2 + Acyl-carrier protein (R04355, EC 2.3.1.179). Catalysed by 3-oxoacyl-[acyl-carrier-protein] synthase II: fabF (Cj0442).
2. Acetoacetyl-[acp] => (3R)-3-Hydroxybutanoyl-[acyl-carrier protein]. (3R)-3-Hydroxybutanoyl-[acyl-carrier protein] + NADP+ <=> Acetoacetyl-[acp] + NADPH + H+ (R04533, EC 1.1.1.100). Catalysed by 3-oxoacyl-[acyl-carrier protein] reductase: fabG (Cj0435).
3. (3R)-3-Hydroxybutanoyl-[acyl-carrier protein] => But-2-enoyl-[acyl-carrier protein]. (3R)-3-Hydroxybutanoyl-[acyl-carrier protein] <=> But-2-enoyl-[acyl-carrier protein] + H2O (R04428, EC 4.2.1.59). Catalysed by 3-hydroxyacyl-[acyl-carrier-protein] dehydratase: fabZ (Cj0273).
4. But-2-enoyl-[acyl-carrier protein] => Butyryl-[acp]. Butyryl-[acp] + NAD+ <=> But-2-enoyl-[acyl-carrier protein] + NADH + H+ (R04429, EC 1.3.1.9). Catalysed by enoyl-[acyl-carrier protein] reductase I: fabI (Cj1400c). Alternatively: Butyryl-[acp] + NADP+ <=> But-2-enoyl-[acyl-carrier protein] + NADPH + H+ (R04430, EC 1.3.1.10). Catalysed by enoyl-[acyl-carrier protein] reductase I: fabI.
5. Butyryl-[acp] + Malonyl-[acyl-carrier protein] => 3-Oxohexanoyl-[acp]. Butyryl-[acp] + Malonyl-[acyl-carrier protein] <=> 3-Oxohexanoyl-[acp] + CO2 + Acyl-carrier protein (R04952, EC 2.3.1.179). Catalysed by 3-oxoacyl-[acyl-carrier-protein] synthase II: fabF.
6. 3-Oxohexanoyl-[acp] => (3R)-3-Hydroxyhexanoyl-[acyl-carrier protein]. (3R)-3-Hydroxyhexanoyl-[acyl-carrier protein] + NADP+ <=> 3-Oxohexanoyl-[acp] + NADPH + H+ (R04953, EC 1.1.1.100). Catalysed by 3-oxoacyl-[acyl-carrier protein] reductase: fabG.
7. (3R)-3-Hydroxyhexanoyl-[acyl-carrier protein] => trans-Hex-2-enoyl-[acp]. (3R)-3-Hydroxyhexanoyl-[acyl-carrier protein] <=> trans-Hex-2-enoyl-[acp] + H2O (R04954, EC 4.2.1.59). Catalysed by 3-hydroxyacyl-[acyl-carrier-protein] dehydratase: fabZ.
8. trans-Hex-2-enoyl-[acp] => Hexanoyl-[acp]. Hexanoyl-[acp] + NAD+ <=> trans-Hex-2-enoyl-[acp] + NADH + H+ (R04955, EC 1.3.1.9). Catalysed by enoyl-[acyl-carrier protein] reductase I: fabI. Alternatively: Hexanoyl-[acp] + NADP+ <=> trans-Hex-2-enoyl-[acp] + NADPH + H+ (R04956, EC 1.3.1.10). Catalysed by enoyl-[acyl-carrier protein] reductase I: fabI.
9. Hexanoyl-[acp] + Malonyl-[acyl-carrier protein] => 3-Oxooctanoyl-[acp]. Hexanoyl-[acp] + Malonyl-[acyl-carrier protein] <=> 3-Oxooctanoyl-[acp] + CO2 + Acyl-carrier protein (R04957, EC 2.3.1.179). Catalysed by 3-oxoacyl-[acyl-carrier-protein] synthase II: fabF.
10. 3-Oxooctanoyl-[acp] => (3R)-3-Hydroxyoctanoyl-[acyl-carrier protein]. (3R)-3-Hydroxyoctanoyl-[acyl-carrier protein] + NADP+ <=> 3-Oxooctanoyl-[acp] + NADPH + H+ (R04536, EC 1.1.1.100). Catalysed by 3-oxoacyl-[acyl-carrier protein] reductase: fabG.
11. (3R)-3-Hydroxyoctanoyl-[acyl-carrier protein] => trans-Oct-2-enoyl-[acp]. (3R)-3-Hydroxyoctanoyl-[acyl-carrier protein] <=> trans-Oct-2-enoyl-[acp] + H2O (R04537, EC 4.2.1.59). Catalysed by 3-hydroxyacyl-[acyl-carrier-protein] dehydratase: fabZ.
12. trans-Oct-2-enoyl-[acp] => Octanoyl-[acp]. Octanoyl-[acp] + NAD+ <=> trans-Oct-2-enoyl-[acp] + NADH + H+ (R04958, EC 1.3.1.9). Catalysed by enoyl-[acyl-carrier protein] reductase I: fabI. Alternatively: Octanoyl-[acp] + NADP+ <=> trans-Oct-2-enoyl-[acp] + NADPH + H+ (R04959, EC 1.3.1.10). Catalysed by enoyl-[acyl-carrier protein] reductase I: fabI.
13. Octanoyl-[acp] + Malonyl-[acyl-carrier protein] => 3-Oxodecanoyl-[acp]. Octanoyl-[acp] + Malonyl-[acyl-carrier protein] <=> 3-Oxodecanoyl-[acp] + CO2 + Acyl-carrier protein (R04960, EC 2.3.1.179). Catalysed by 3-oxoacyl-[acyl-carrier-protein] synthase II: fabF.
14. 3-Oxodecanoyl-[acp] => (3R)-3-Hydroxydecanoyl-[acyl-carrier protein]. (3R)-3-Hydroxydecanoyl-[acyl-carrier protein] + NADP+ <=> 3-Oxodecanoyl-[acp] + NADPH (R04534, EC 1.1.1.100). Catalysed by 3-oxoacyl-[acyl-carrier protein] reductase: fabG.
15. (3R)-3-Hydroxydecanoyl-[acyl-carrier protein] => trans-Dec-2-enoyl-[acp]. (3R)-3-Hydroxydecanoyl-[acyl-carrier protein] <=> trans-Dec-2-enoyl-[acp] + H2O (R04535, EC 4.2.1.59). Catalysed by 3-hydroxyacyl-[acyl-carrier-protein] dehydratase: fabZ.
16. trans-Dec-2-enoyl-[acp] => Decanoyl-[acp]. Decanoyl-[acp] + NAD+ <=> trans-Dec-2-enoyl-[acp] + NADH + H+ (R04961, EC 1.3.1.9). Catalysed by enoyl-[acyl-carrier protein] reductase I: fabI. Alternatively: Decanoyl-[acp] + NADP+ <=> trans-Dec-2-enoyl-[acp] + NADPH + H+ (R04962, EC 1.3.1.10). Catalysed by enoyl-[acyl-carrier protein] reductase I: fabI.
17. Decanoyl-[acp] + Malonyl-[acyl-carrier protein] => 3-Oxododecanoyl-[acp]. Decanoyl-[acp] + Malonyl-[acyl-carrier protein] <=> 3-Oxododecanoyl-[acp] + CO2 + Acyl-carrier protein (R04963, EC 2.3.1.179). Catalysed by 3-oxoacyl-[acyl-carrier-protein] synthase II: fabF.
18. 3-Oxododecanoyl-[acp] => (3R)-3-Hydroxydodecanoyl-[acyl-carrier protein]. (3R)-3-Hydroxydodecanoyl-[acyl-carrier protein] + NADP+ <=> 3-Oxododecanoyl-[acp] + NADPH + H+ (R04964, EC 1.1.1.100). Catalysed by 3-oxoacyl-[acyl-carrier protein] reductase: fabG.
19. (3R)-3-Hydroxydodecanoyl-[acyl-carrier protein] => trans-Dodec-2-enoyl-[acp]. (3R)-3-Hydroxydodecanoyl-[acyl-carrier protein] <=> trans-Dodec-2-enoyl-[acp] + H2O (R04965, EC 4.2.1.59). Catalysed by 3-hydroxyacyl-[acyl-carrier-protein] dehydratase: fabZ.
20. trans-Dodec-2-enoyl-[acp] => Dodecanoyl-[acyl-carrier protein]. Dodecanoyl-[acyl-carrier protein] + NAD+ <=> trans-Dodec-2-enoyl-[acp] + NADH + H+ (R04724, EC 1.3.1.9). Catalysed by enoyl-[acyl-carrier protein] reductase I: fabI. Alternatively: Dodecanoyl-[acyl-carrier protein] + NADP+ <=> trans-Dodec-2-enoyl-[acp] + NADPH + H+ (R04725, EC 1.3.1.10). Catalysed by enoyl-[acyl-carrier protein] reductase I: fabI.
21. Dodecanoyl-[acyl-carrier protein] + Malonyl-[acyl-carrier protein] => 3-Oxotetradecanoyl-[acp]. Dodecanoyl-[acyl-carrier protein] + Malonyl-[acyl-carrier protein] <=> 3-Oxotetradecanoyl-[acp] + CO2 + Acyl-carrier protein (R04726, EC 2.3.1.179). Catalysed by 3-oxoacyl-[acyl-carrier-protein] synthase II: fabF.
22. 3-Oxotetradecanoyl-[acp] => (3R)-3-Hydroxytetradecanoyl-[acyl-carrier protein]. (3R)-3-Hydroxytetradecanoyl-[acyl-carrier protein] + NADP+ <=> 3-Oxotetradecanoyl-[acp] + NADPH + H+ (R04566, EC 1.1.1.100). Catalysed by 3-oxoacyl-[acyl-carrier protein] reductase: fabG.
23. (3R)-3-Hydroxytetradecanoyl-[acyl-carrier protein] => trans-Tetradec-2-enoyl-[acp]. (3R)-3-Hydroxytetradecanoyl-[acyl-carrier protein] <=> trans-Tetradec-2-enoyl-[acp] + H2O (R04568, EC 4.2.1.59). Catalysed by 3-hydroxyacyl-[acyl-carrier-protein] dehydratase: fabZ.
24. trans-Tetradec-2-enoyl-[acp] => Tetradecanoyl-[acp]. Tetradecanoyl-[acp] + NAD+ <=> trans-Tetradec-2-enoyl-[acp] + NADH + H+ (R04966, EC 1.3.1.9). Catalysed by enoyl-[acyl-carrier protein] reductase I: fabI. Alternatively: Tetradecanoyl-[acp] + NADP+ <=> trans-Tetradec-2-enoyl-[acp] + NADPH + H+ (R04967, EC 1.3.1.10). Catalysed by enoyl-[acyl-carrier protein] reductase I: fabI.
25. Tetradecanoyl-[acp] + Malonyl-[acyl-carrier protein] => 3-Oxohexadecanoyl-[acp]. Tetradecanoyl-[acp] + Malonyl-[acyl-carrier protein] <=> 3-Oxohexadecanoyl-[acp] + CO2 + Acyl-carrier protein (R04968, EC 2.3.1.179). Catalysed by 3-oxoacyl-[acyl-carrier-protein] synthase II: fabF.
26. 3-Oxohexadecanoyl-[acp] => (3R)-3-Hydroxypalmitoyl-[acyl-carrier protein]. (3R)-3-Hydroxypalmitoyl-[acyl-carrier protein] + NADP+ <=> 3-Oxohexadecanoyl-[acp] + NADPH + H+ (R04543, EC 1.1.1.100). Catalysed by 3-oxoacyl-[acyl-carrier protein] reductase: fabG.
27. (3R)-3-Hydroxypalmitoyl-[acyl-carrier protein] => trans-Hexadec-2-enoyl-[acp]. (3R)-3-Hydroxypalmitoyl-[acyl-carrier protein] <=> trans-Hexadec-2-enoyl-[acp] + H2O (R04544, EC 4.2.1.59). Catalysed by 3-hydroxyacyl-[acyl-carrier-protein] dehydratase: fabZ.
28. trans-Hexadec-2-enoyl-[acp] => Hexadecanoyl-[acp]. Hexadecanoyl-[acp] + NAD+ <=> trans-Hexadec-2-enoyl-[acp] + NADH + H+ (R04969, EC 1.3.1.9). Catalysed by enoyl-[acyl-carrier protein] reductase I: fabI. Alternatively: Hexadecanoyl-[acp] + NADP+ <=> trans-Hexadec-2-enoyl-[acp] + NADPH + H+ (R04970, EC 1.3.1.10). Catalysed by enoyl-[acyl-carrier protein] reductase I: fabI.

[Fatty acid biosynthesis, initiation (module M00082, complete in this genome)]
1. Acetyl-CoA => Malonyl-CoA. ATP + Acetyl-CoA + HCO3- <=> ADP + Orthophosphate + Malonyl-CoA (R00742, EC 6.4.1.2). Catalysed by acetyl-CoA carboxylase, biotin carboxylase subunit: accC (Cj1290c); acetyl-CoA carboxylase carboxyl transferase subunit alpha: accA (Cj0443); acetyl-CoA carboxylase carboxyl transferase subunit beta: accD (Cj0127c); acetyl-CoA carboxylase biotin carboxyl carrier protein: accB (Cj1291c).
2. Malonyl-CoA => Malonyl-[acyl-carrier protein]. Malonyl-CoA + Acyl-carrier protein <=> CoA + Malonyl-[acyl-carrier protein] (R01626, EC 2.3.1.39). Catalysed by [acyl-carrier-protein] S-malonyltransferase: fabD (Cj0116).
3. From the substrate of step 1: Acetyl-CoA => Acetyl-[acyl-carrier protein]. Reaction R01624. No gene is listed for this step.
4. Acetyl-[acyl-carrier protein] + Malonyl-[acyl-carrier protein] => Acetoacetyl-[acp]. Reaction R04355 (fabF), as in step 1 of module M00083.
- Alternative to steps 3-4: Acetyl-CoA + Malonyl-[acyl-carrier protein] => Acetoacetyl-[acp]. Acetyl-CoA + Malonyl-[acyl-carrier protein] <=> Acetoacetyl-[acp] + CoA + CO2 (R10707, EC 2.3.1.180). Catalysed by 3-oxoacyl-[acyl-carrier-protein] synthase III: fabH (Cj0328c), fabH2 (Cj1303).

[Further reactions]
- Hexadecanoyl-[acp] => 3-Oxostearoyl-[acp]. Hexadecanoyl-[acp] + Malonyl-[acyl-carrier protein] <=> 3-Oxostearoyl-[acp] + Acyl-carrier protein + CO2 (R07762, EC 2.3.1.179). Catalysed by 3-oxoacyl-[acyl-carrier-protein] synthase II: fabF.
- 3-Oxostearoyl-[acp] => (3R)-3-Hydroxyoctadecanoyl-[acyl-carrier protein]. 3-Oxostearoyl-[acp] + NADPH + H+ <=> (3R)-3-Hydroxyoctadecanoyl-[acyl-carrier protein] + NADP+ (R07763, EC 1.1.1.100). Catalysed by 3-oxoacyl-[acyl-carrier protein] reductase: fabG.
- (3R)-3-Hydroxyoctadecanoyl-[acyl-carrier protein] => (2E)-Octadecenoyl-[acp]. (3R)-3-Hydroxyoctadecanoyl-[acyl-carrier protein] <=> (2E)-Octadecenoyl-[acp] + H2O (R07764, EC 2.3.1.-, 4.2.1.-). Catalysed by 3-hydroxyacyl-[acyl-carrier-protein] dehydratase: fabZ.
- (2E)-Octadecenoyl-[acp] => Octadecanoyl-[acyl-carrier protein]. (2E)-Octadecenoyl-[acp] + NADH + H+ <=> Octadecanoyl-[acyl-carrier protein] + NAD+ (R07765, EC 1.3.1.9). Catalysed by enoyl-[acyl-carrier protein] reductase I: fabI.

[Modules complete in this genome]
- Fatty acid biosynthesis, initiation (M00082)
- Fatty acid biosynthesis, elongation (M00083)
